Organism: Homo sapiens
Category: Metabolic

Summary:
A triglyceride (TG, triacylglycerol, TAG, or triacylglyceride) is an ester derived from glycerol and three fatty acids. Triglycerides are the main constituents of body fat in humans and other animals, as well as vegetable fat. They are also present in the blood to enable the bidirectional transference of adipose fat and blood glucose from the liver, and are a major component of human skin oils. (Wikipedia) De novo biosynthesis of triglycerides is also known as the phosphatidic acid pathway, and it is mainly associated with the liver and adipose tissue. All membrane-localized enzymes are coloured dark green in the image. First, dihydroxyacetone phosphate (or glycerone phosphate) from glycolysis is used by the cytosolic enzyme glycerol-3-phosphate dehydrogenase [NAD(+)] to synthesize sn-glycerol 3-phosphate. Second, the mitochondrial outer membrane enzyme glycerol-3-phosphate acyltransferase esterifies an acyl-group to the sn-1 position of sn-glycerol 3-phosphate to form 1-acyl-sn-glycerol 3-phosphate (lysophosphatidic acid or LPA). The next three steps are localized to the endoplasmic reticulum membrane. The enzyme 1-acyl-sn-glycerol-3-phosphate acyltransferase converts LPA into phosphatidic acid (1,2-diacyl-sn-glycerol 3-phosphate) by esterifying an acyl-group to the sn-2 position of the glycerol backbone. Next, magnesium-dependent phosphatidate phosphatase catalyzes the conversion of phosphatidic acid into diacylglycerol. Last, the enzyme diacylglycerol O-acyltransferase synthesizes triacylglycerol from diacylglycerol and a fatty acyl-CoA.

Proteins:
Glycerol-3-phosphate acyltransferase 1, mitochondrial (GPAM, Q9HCL2); Glycerol-3-phosphate dehydrogenase [NAD(+)], cytoplasmic (GPD1, P21695); 1-acyl-sn-glycerol-3-phosphate acyltransferase alpha (AGPAT1, Q99943); Diacylglycerol O-acyltransferase 1 (DGAT1, O75907); Phosphatidate phosphatase LPIN1 (LPIN1, Q14693)

Metabolites:
Coenzyme A; DG(18:1(9Z)/22:1(13Z)/0:0); Dihydroxyacetone phosphate; Erucoyl-CoA; Glycerol 3-phosphate; Hydrogen Ion; LPA(18:1(9Z)/0:0); NAD; NADH; Oleoyl-CoA; PA(18:1(9Z)/22:1(13Z)); Phosphate; TG(18:1(9Z)/22:1(13Z)/18:3(6Z,9Z,12Z)); Water; gamma-Linolenoyl-CoA

Steps:
1. NADH + Dihydroxyacetone phosphate + Hydrogen Ion => NAD + Glycerol 3-phosphate; catalysed by Glycerol-3-phosphate dehydrogenase [NAD(+)], cytoplasmic (GPD1)
2. Oleoyl-CoA + Glycerol 3-phosphate => Coenzyme A + LPA(18:1(9Z)/0:0); catalysed by Glycerol-3-phosphate acyltransferase 1, mitochondrial (GPAM)
3. LPA(18:1(9Z)/0:0) + Erucoyl-CoA => Coenzyme A + PA(18:1(9Z)/22:1(13Z)); catalysed by 1-acyl-sn-glycerol-3-phosphate acyltransferase alpha (AGPAT1)
4. Water + PA(18:1(9Z)/22:1(13Z)) => DG(18:1(9Z)/22:1(13Z)/0:0) + Phosphate; catalysed by Phosphatidate phosphatase LPIN1 (LPIN1)
5. DG(18:1(9Z)/22:1(13Z)/0:0) + gamma-Linolenoyl-CoA => Coenzyme A + TG(18:1(9Z)/22:1(13Z)/18:3(6Z,9Z,12Z)); catalysed by Diacylglycerol O-acyltransferase 1 (DGAT1)

Linked pathways:
Glycolysis via Dihydroxyacetone phosphate

References:
PMID 18238778, PMID 21873652, PMID 16214399, PMID 8944226, PMID 24549054, PMID 7772607, PMID 14702039, PMID 17974005

Pathway: De Novo Triacylglycerol Biosynthesis TG(18:1(9Z)/22:1(13Z)/18:3(6Z,9Z,12Z)) (SMP0022338, PW023213)